gapfilled_cpd11462_c0 (C-CoMP-STC/GEM-mit1002): Glyoxylate and dicarboxylate metabolism
Organism: an organism or community that the file does not name
14 reactions and 15 genes.
The model file names no subsystems; reactions are grouped by the subsystem or pathway that their identifiers have in BiGG, VMH, KEGG or MetaCyc, so a group may be only a fragment of its pathway.

1. (R)-Glycerate:NAD+ oxidoreductase, EC 1.1.1.60
   NAD + Glycerate <=> NADH + H+ + Tartronate semialdehyde  (cytosol)
   Genes: 1897

2. hydroxypyruvate aldose-ketose-isomerase, EC 5.3.1.22
   Hydroxypyruvate <=> Tartronate semialdehyde  (cytosol)
   Genes: 354

3. (R)-Glycerate:NADP+ oxidoreductase, EC 1.1.1.60
   NADP + Glycerate <=> NADPH + H+ + Tartronate semialdehyde  (cytosol)
   Genes: 1897

4. isocitrate glyoxylate-lyase (succinate-forming), EC 4.1.3.1
   Isocitrate <=> Succinate + Glyoxalate  (cytosol)
   Genes: 2733

5. 4-hydroxy-2-oxoglutarate glyoxylate-lyase (pyruvate-forming), EC 4.1.3.16, 4.1.3.42
   4-Hydroxy-2-oxoglutarate <=> Pyruvate + Glyoxalate  (cytosol)
   Genes: (2320 or 2349) and (2320 or 2349)

6. Glycolate:NAD+ oxidoreductase, EC 1.1.1.26, 1.1.1.29, 1.1.99.14
   NAD + Glycolate <=> NADH + Glyoxalate + H+  (cytosol)

7. Glycolate:NADP+ oxidoreductase, EC 1.1.1.26, 1.1.1.79
   NADP + Glycolate <=> NADPH + Glyoxalate + H+  (cytosol)

8. hydrogen-peroxide:hydrogen-peroxide oxidoreductase, EC 1.11.1.21, 1.11.1.6
   2 H2O + O2 => 2 H2O2  (cytosol)
   Genes: 3418 or 447 or 2381 or 3236 or 2428

9. 10-Formyltetrahydrofolate amidohydrolase, EC 3.5.1.10
   H2O + 10-Formyltetrahydrofolate => Formate + H+ + Tetrahydrofolate  (cytosol)
   Genes: 387

10. Formate:NAD+ oxidoreductase, EC 1.17.1.9, 1.2.1.2
   NAD + Formate => NADH + CO2  (cytosol)
   Genes: 1644

11. glycine synthase, EC 1.4.4.2, 1.8.1.4, 2.1.2.10
   NAD + Glycine + Tetrahydrofolate <=> NADH + CO2 + NH3 + 5-10-Methylenetetrahydrofolate  (cytosol)

12. L-Glutamate:ferredoxin oxidoreductase (transaminating), EC 1.4.7.1
   2 L-Glutamate + 2 Oxidizedferredoxin <=> 2-Oxoglutarate + L-Glutamine + 2 H+ + 2 Reducedferredoxin  (cytosol)
   Genes: 2045

13. 2-Phosphoglycolate phosphohydrolase, EC 3.1.3.18
   H2O + 2-Phosphoglycolate => Phosphate + Glycolate  (cytosol)
   Genes: 2146 or 1657

14. glycolaldehyde:NAD+ oxidoreductase, EC 1.2.1.21
   H2O + NAD + Glycolaldehyde => NADH + 2 H+ + Glycolate  (cytosol)